Cofactor and Prosthetic Group Biosynthesis in Dorea longicatena DSM 13814
Subsystem of MegaModel for ASV00099;seqs=297837;samples=574 from 1 members (ModelSEED/MicrobiomeNotebooks), a genome-scale metabolic model of Dorea longicatena DSM 13814. It holds 63 reactions and 74 genes.
The model file names no subsystems; reactions are grouped by the subsystem or pathway that their identifiers have in BiGG, VMH, KEGG or MetaCyc, so a group may be only a fragment of its pathway.

1. acyl-carrier protein synthase, EC 2.7.8.7
   apoprotein + Coenzyme A -> adenosine 3,5-bismonophosphate(4-) + acyl carrier protein + proton  (cytosol)

2. adenosylcobyric acid synthase (glutamine-hydrolysing), EC 6.3.5.10
   Adenosyl cobyrinate diamide + 4 L-glutamine + 4 ATP + 4 Water -> adenosyl-cobyric acid + 4 ADP + 4 L-glutamate + 4 proton + 4 hydrogenphosphate  (cytosol)
   Genes: 411462.6.229.peg

3. dihydrofolate synthase, EC 6.3.2.12
   Dihydropteroate + ATP + L-glutamate -> ADP + 7,8-Dihydrofolate + proton + hydrogenphosphate  (cytosol)
   Genes: 411462.6.1852_11_19.peg or 411462.6.2036_11_19.peg

4. Dihydrofolate Reductase, EC 1.5.1.3
   7,8-Dihydrofolate + proton + Nicotinamide adenine dinucleotide phosphate - reduced <-> Nicotinamide adenine dinucleotide phosphate + 5,6,7,8-Tetrahydrofolate  (cytosol)
   Genes: 411462.6.948_12.peg

5. Glutamyl-tRNA synthetase, EC 6.1.1.17
   tRNA (Glu) + ATP + L-glutamate -> L-Glutamyl-tRNA(Glu) + AMP + Diphosphate  (cytosol)
   Genes: 411462.6.peg.669

6. O-Phospho-4-hydroxy-L-threonine:2-oxoglutarate aminotransferase, EC 2.6.1.52
   2-Oxo-3-hydroxy-4-phosphobutanoate + L-glutamate <-> 2-Oxoglutarate + O-Phospho-4-hydroxy-L-threonine  (cytosol)
   Genes: 411462.6.647.peg

7. 4-Hydroxy-L-threonine synthase, EC 4.2.3.1
   O-Phospho-4-hydroxy-L-threonine + Water -> 4-Hydroxy-L-threonine + hydrogenphosphate  (cytosol)
   Genes: 411462.6.peg.254

8. 4-amino-2-methyl-5-phosphomethylpyrimidine synthetase
   5-amino-1-(5-phospho-D-ribosyl)imidazole + Water + Nicotinamide adenine dinucleotide -> 4-Amino-2-methyl-5-phosphomethylpyrimidine + 2 Formate + 3 proton + Nicotinamide adenine dinucleotide - reduced  (cytosol)
   Genes: 411462.6.peg.765

9. phosphomethylpyrimidine kinase, EC 2.7.4.7
   4-Amino-2-methyl-5-phosphomethylpyrimidine + ATP -> 2-Methyl-4-amino-5-hydroxymethylpyrimidine diphosphate + ADP  (cytosol)
   Genes: 411462.6.1648_18.peg

10. thiamine-phosphate diphosphorylase, EC 2.5.1.3
   2-Methyl-4-amino-5-hydroxymethylpyrimidine diphosphate + 4-Methyl-5-(2-phosphoethyl)-thiazole + proton -> Diphosphate + Thiamin monophosphate  (cytosol)
   Genes: 411462.6.peg.1647 or 411462.6.peg.367

11. thiamine-phosphate kinase, EC 2.7.4.16
   Thiamin monophosphate + ATP -> ADP + Thiamine diphosphate  (cytosol)
   Genes: 411462.6.peg.2515

12. Aspartate 1-Decarboxylase, EC 4.1.1.11, 4.1.1.15
   L-aspartate + proton -> beta-alanine + Carbon dioxide  (cytosol)
   Genes: 411462.6.2432.peg

13. pantothenate synthase, EC 6.3.2.1
   beta-alanine + ATP + (R)-Pantoate -> (R)-Pantothenate + AMP + proton + Diphosphate  (cytosol)
   Genes: 411462.6.2433.peg

14. Pantothenate Kinase, EC 2.7.1.33
   ATP + (R)-Pantothenate -> D-4-Phosphopantothenate + ADP + proton  (cytosol)
   Genes: 411462.6.2473_9.peg

15. L-aspartate oxidase, EC 1.4.3.16
   L-aspartate + O2 -> Iminoaspartate + Hydrogen peroxide + proton  (cytosol)
   Genes: 411462.6.266.peg

16. quinolinate synthase, EC 4.1.99.-
   Dihydroxyacetone phosphate + Iminoaspartate -> 2 Water + hydrogenphosphate + quinolinate(2-)  (cytosol)
   Genes: 411462.6.2174.peg

17. Nicotinate-Nucleotide Diphosphorylase (Carboxylating), EC 2.4.2.19
   quinolinate(2-) + 2 proton + 5-Phospho-alpha-D-ribose 1-diphosphate -> Carbon dioxide + Nicotinate D-ribonucleotide + Diphosphate  (cytosol)
   Genes: 411462.6.265.peg

18. Nicotinate-nucleotide dimethylbenzimidazole phosphoribosyltransferase, EC 2.4.2.21
   5,6-Dimethylbenzimidazole + Nicotinate D-ribonucleotide -> N1-(5-Phospho-alpha-D-ribosyl)-5,6-dimethylbenzimidazole + proton + Nicotinate  (cytosol)
   Genes: 411462.6.peg.237

19. Cobinamide adenyltransferase, EC 2.5.1.17
   Cobinamide + ATP + proton <-> Adenosyl cobinamide + triphosphate(5-)  (cytosol)
   Genes: 411462.6.peg.1210

20. Adenosyl cobinamide kinase, EC 2.7.1.156
   Adenosyl cobinamide + ATP -> Adenosyl cobinamide phosphate + ADP + proton  (cytosol)
   Genes: 411462.6.peg.236

21. Adenosyl cobinamide phosphate guanyltransferase, EC 2.7.1.156
   Adenosyl cobinamide phosphate + GTP + proton -> Adenosine-GDP-cobinamide + Diphosphate  (cytosol)
   Genes: 411462.6.236_35.peg

22. Adenosylcobalamin 5-phosphate synthase, EC 3.1.3.73
   N1-(alpha-D-ribosyl)-5,6-dimethylbenzimidazole + Adenosine-GDP-cobinamide -> Adenosylcobalamin + GMP + proton  (cytosol)
   Genes: 411462.6.235_37.peg

23. cob(I)alamin adenosyltransferase, EC 2.5.1.17
   ATP + Cob(I)alamin + proton <-> Adenosylcobalamin + triphosphate(5-)  (cytosol)
   Genes: 411462.6.peg.1210

24. precorrin-3B C17-methyltransferase, EC 2.1.1.131
   cobalt-precorrin 3 + S-Adenosyl-L-methionine -> cobalt-precorrin 4 + S-Adenosyl-L-homocysteine  (cytosol)
   Genes: 411462.6.240_9.peg or 411462.6.241_9.peg

25. precorrin-6A reductase, EC 1.3.1.54
   cobalt-precorrin 6 + proton + Nicotinamide adenine dinucleotide phosphate - reduced -> cobalt-dihydro-precorrin 6 + Nicotinamide adenine dinucleotide phosphate  (cytosol)
   Genes: 411462.6.239_15_21_17.peg

26. Coproporphyrinogen Oxidase (O2 Required), EC 1.3.3.3
   Coproporphyrinogen III + 2 proton + O2 -> Protoporphyrinogen IX + 2 Carbon dioxide + 2 Water  (cytosol)
   Genes: 411462.6.peg.2719

27. 3,4-Dihydroxy-2-butanone-4-phosphate synthase, EC 4.1.99.12
   D-ribulose 5-phosphate(2-) -> 3,4-dihydroxy-2-butanone 4-phosphate + Formate + proton  (cytosol)
   Genes: 411462.6.1509_6.peg

28. riboflavin synthase, EC 2.5.1.9
   4-(1-D-Ribitylamino)-5-aminouracil + 3,4-dihydroxy-2-butanone 4-phosphate -> 6,7-Dimethyl-8-(1-D-ribityl)lumazine + 2 Water + hydrogenphosphate  (cytosol)
   Genes: 411462.6.1508_8.peg

29. riboflavin synthase, EC 2.5.1.9
   2 6,7-Dimethyl-8-(1-D-ribityl)lumazine -> 4-(1-D-Ribitylamino)-5-aminouracil + Riboflavin  (cytosol)
   Genes: 411462.6.1510_10.peg

30. Riboflavin Kinase, EC 2.7.1.26
   Riboflavin + ATP -> ADP + FMN + proton  (cytosol)
   Genes: 411462.6.1411_17_19.peg

31. FMN Adenylyltransferase, EC 2.7.7.2
   ATP + FMN + proton -> Flavin adenine dinucleotide oxidized + Diphosphate  (cytosol)
   Genes: 411462.6.1411_17_19.peg

32. dethiobiotin synthase, EC 6.3.3.3
   7,8-Diaminononanoate + ATP + Carbon dioxide -> ADP + Dethiobiotin + 3 proton + hydrogenphosphate  (cytosol)
   Genes: 411462.6.772.peg

33. Biotin synthase, EC 2.8.1.6
   Dethiobiotin + Sulfur + S-Adenosyl-L-methionine -> Biotin + 5-Deoxyadenosine + proton + L-methionine  (cytosol)
   Genes: 411462.6.34.peg

34. diaminohydroxyphosphoribosylaminopryrimidine deaminase (25drapp), EC 3.5.4.26
   2,5-Diamino-6-(ribosylamino)-4-(3H)-pyrimidinone 5-phosphate + Water + proton -> 5-Amino-6-(5-phosphoribosylamino)uracil + Ammonium  (cytosol)
   Genes: 411462.6.1511_2_5.peg

35. 5-amino-6-(5-phosphoribosylamino)uracil reductase, EC 1.1.1.193
   5-Amino-6-(5-phosphoribosylamino)uracil + proton + Nicotinamide adenine dinucleotide phosphate - reduced -> 5-Amino-6-(5-phosphoribitylamino)uracil + Nicotinamide adenine dinucleotide phosphate  (cytosol)
   Genes: 411462.6.1511_2_5.peg

36. Dephospho Coenzyme A Kinase, EC 2.7.1.24
   Dephospho-CoA + ATP -> ADP + Coenzyme A + proton  (cytosol)
   Genes: 411462.6.603_12.peg

37. 2-dehydropantoate 2-reductase, EC 1.1.1.169
   2-Dehydropantoate + proton + Nicotinamide adenine dinucleotide phosphate - reduced -> (R)-Pantoate + Nicotinamide adenine dinucleotide phosphate  (cytosol)
   Genes: 411462.6.2672.peg or 411462.6.95.peg

38. 1-deoxy-D-xylulose 5-phosphate synthase, EC 4.1.3.37
   Glyceraldehyde 3-phosphate + proton + Pyruvate -> Carbon dioxide + 1-deoxy-D-xylulose 5-phosphate  (cytosol)
   Genes: 411462.6.2511.peg or 411462.6.393.peg

39. thiazole phosphate synthesis
   ATP + L-cysteine + 1-deoxy-D-xylulose 5-phosphate + L-tyrosine -> 4-Hydroxy-benzyl alcohol + 4-Methyl-5-(2-phosphoethyl)-thiazole + L-alanine + AMP + Carbon dioxide + Water + proton + Diphosphate  (cytosol)
   Genes: (411462.6.peg.1218 and 411462.6.peg.368 and 411462.6.peg.369 and 411462.6.peg.370 and 411462.6.peg.371) or (411462.6.peg.1442 and 411462.6.peg.368 and 411462.6.peg.369 and 411462.6.peg.370 and 411462.6.peg.371) or (411462.6.peg.2351 and 411462.6.peg.368 and 411462.6.peg.369 and 411462.6.peg.370 and 411462.6.peg.371) or (411462.6.peg.2428 and 411462.6.peg.368 and 411462.6.peg.369 and 411462.6.peg.370 and 411462.6.peg.371)

40. Erythrose 4-phosphate dehydrogenase, EC 1.2.1.72
   D-Erythrose 4-phosphate + Water + Nicotinamide adenine dinucleotide <-> 4-Phospho-D-erythronate + 2 proton + Nicotinamide adenine dinucleotide - reduced  (cytosol)
   Genes: 411462.6.1437.peg or 411462.6.1544.peg

41. Erythronate 4-phosphate (4per) dehydrogenase, EC 1.1.1.290
   4-Phospho-D-erythronate + Nicotinamide adenine dinucleotide <-> proton + Nicotinamide adenine dinucleotide - reduced + 2-Oxo-3-hydroxy-4-phosphobutanoate  (cytosol)
   Genes: 411462.6.1488_4.peg or 411462.6.646_4.peg

42. GTP Cyclohydrolase I, EC 3.5.4.16
   GTP + Water -> 7,8-dihydroneopterin 3-triphosphate(4-) + Formate + proton  (cytosol)
   Genes: 411462.6.1853_1.peg

43. Dihydroneopterin triphosphate pyrophosphatase, EC 3.6.1.-
   7,8-dihydroneopterin 3-triphosphate(4-) + Water -> Dihydroneopterin monophosphate + proton + Diphosphate  (cytosol)

44. Dihydroneopterin monophosphate dephosphorylase, EC 3.6.1.-
   Dihydroneopterin monophosphate + Water -> Dihydroneopterin + hydrogenphosphate  (cytosol)

45. GTP diphosphokinase, EC 2.7.6.5
   ATP + GTP -> Guanosine 3-diphosphate 5-triphosphate + AMP + proton  (cytosol)
   Genes: 411462.6.peg.1023 or 411462.6.peg.1211 or 411462.6.peg.1880 or 411462.6.peg.958

46. hydroxyethylthiazole kinase, EC 2.7.1.50
   4-Methyl-5-(2-hydroxyethyl)-thiazole + ATP -> 4-Methyl-5-(2-phosphoethyl)-thiazole + ADP + proton  (cytosol)
   Genes: 411462.6.peg.1646

47. hydroxymethylpyrimidine kinase (ATP), EC 2.7.1.49
   4-Amino-5-hydroxymethyl-2-methylpyrimidine + ATP -> 4-Amino-2-methyl-5-phosphomethylpyrimidine + ADP + proton  (cytosol)
   Genes: 411462.6.peg.1648

48. 2-C-methyl-D-erythritol 4-phosphate cytidylyltransferase, EC 2.7.7.60
   2-C-methyl-D-erythritol 4-phosphate + CTP + proton -> 4-(cytidine 5-diphospho)-2-C-methyl-D-erythritol + Diphosphate  (cytosol)
   Genes: 411462.6.peg.1842 or 411462.6.peg.2393

49. 4-(cytidine 5-diphospho)-2-C-methyl-D-erythritol kinase, EC 2.7.1.148
   4-(cytidine 5-diphospho)-2-C-methyl-D-erythritol + ATP -> 2-phospho-4-(cytidine 5-diphospho)-2-C-methyl-D-erythritol + ADP + proton  (cytosol)
   Genes: 411462.6.peg.813

50. 2-C-methyl-D-erythritol 2,4-cyclodiphosphate synthase, EC 4.6.1.12
   2-phospho-4-(cytidine 5-diphospho)-2-C-methyl-D-erythritol -> 2-C-methyl-D-erythritol 2,4-cyclodiphosphate + CMP  (cytosol)
   Genes: 411462.6.peg.1785

51. 2C-methyl-D-erythritol 2,4 cyclodiphosphate dehydratase, EC 1.17.7.1
   2-C-methyl-D-erythritol 2,4-cyclodiphosphate + Nicotinamide adenine dinucleotide - reduced -> 1-hydroxy-2-methyl-2-(E)-butenyl 4-diphosphate + Water + Nicotinamide adenine dinucleotide  (cytosol)
   Genes: 411462.6.peg.2699

52. 1-hydroxy-2-methyl-2-(E)-butenyl 4-diphosphate reductase (dmpp), EC 1.17.1.2
   1-hydroxy-2-methyl-2-(E)-butenyl 4-diphosphate + proton + Nicotinamide adenine dinucleotide - reduced -> Dimethylallyl diphosphate + Water + Nicotinamide adenine dinucleotide  (cytosol)
   Genes: 411462.6.peg.1198 and 411462.6.peg.1199

53. Dimethylallyltranstransferase, EC 2.5.1.1
   Dimethylallyl diphosphate + Isopentenyl diphosphate -> Geranyl diphosphate + Diphosphate  (cytosol)
   Genes: 411462.6.peg.392

54. Geranyltranstransferase, EC 2.5.1.10
   Geranyl diphosphate + Isopentenyl diphosphate -> Farnesyl diphosphate + Diphosphate  (cytosol)
   Genes: 411462.6.peg.392

55. Undecaprenyl diphosphate synthase, EC 2.5.1.31
   Farnesyl diphosphate + 8 Isopentenyl diphosphate -> 8 Diphosphate + Undecaprenyl diphosphate  (cytosol)

56. Isopentenyl-Diphosphate D-Isomerase, EC 5.3.3.2
   Isopentenyl diphosphate <-> Dimethylallyl diphosphate  (cytosol)
   Genes: 411462.6.peg.412

57. 1-hydroxy-2-methyl-2-(E)-butenyl 4-diphosphate reductase (ipdp), EC 1.17.1.2
   1-hydroxy-2-methyl-2-(E)-butenyl 4-diphosphate + proton + Nicotinamide adenine dinucleotide - reduced -> Water + Isopentenyl diphosphate + Nicotinamide adenine dinucleotide  (cytosol)
   Genes: 411462.6.peg.1198 and 411462.6.peg.1199

58. NAD Kinase, EC 2.7.1.23
   ATP + Nicotinamide adenine dinucleotide -> ADP + proton + Nicotinamide adenine dinucleotide phosphate  (cytosol)
   Genes: 411462.6.peg.395

59. NAD synthase (nh3), EC 6.3.1.5, 6.3.5.1
   Deamino-NAD+ + ATP + Ammonium -> AMP + proton + Nicotinamide adenine dinucleotide + Diphosphate  (cytosol)
   Genes: 411462.6.926.peg

60. Phosphopantothenoylcysteine Decarboxylase, EC 4.1.1.36
   N-((R)-4-Phosphopantothenoyl)-L-cysteine + proton -> Pantetheine 4-phosphate + Carbon dioxide  (cytosol)
   Genes: 411462.6.2755.peg

61. Pyridoxamine Kinase, EC 2.7.1.35
   Pyridoxamine + ATP -> Pyridoxamine 5-phosphate + ADP + proton  (cytosol)
   Genes: 411462.6.peg.1654 or 411462.6.peg.517

62. Pyridoxal Kinase, EC 2.7.1.35
   Pyridoxal + ATP -> ADP + proton + Pyridoxal 5-phosphate  (cytosol)
   Genes: 411462.6.1654_11.peg or 411462.6.517_11.peg

63. Pyridoxine Kinase, EC 2.7.1.35
   Pyridoxine + ATP -> Pyridoxine 5-phosphate + ADP + proton  (cytosol)
   Genes: 411462.6.peg.1654 or 411462.6.peg.517

Genes: 411462.6.peg.254, 411462.6.236_35.peg, 411462.6.229.peg, 411462.6.peg.236, 411462.6.235_37.peg, 411462.6.peg.765, 411462.6.1511_2_5.peg, 411462.6.2432.peg, 411462.6.266.peg, 411462.6.34.peg, 411462.6.peg.1210, 411462.6.peg.813, 411462.6.240_9.peg, 411462.6.241_9.peg, 411462.6.239_15_21_17.peg, 411462.6.peg.2719, 411462.6.1509_6.peg, 411462.6.772.peg, 411462.6.948_12.peg, 411462.6.1852_11_19.peg, 411462.6.2036_11_19.peg, 411462.6.peg.392, 411462.6.peg.1198, 411462.6.peg.1199, 411462.6.603_12.peg, 411462.6.2672.peg, 411462.6.95.peg, 411462.6.2511.peg, 411462.6.393.peg, 411462.6.1437.peg, 411462.6.1544.peg, 411462.6.1411_17_19.peg, 411462.6.peg.669, 411462.6.1853_1.peg, 411462.6.peg.1023, 411462.6.peg.1211, 411462.6.peg.1880, 411462.6.peg.958, 411462.6.peg.1646, 411462.6.peg.1648, 411462.6.peg.412, 411462.6.peg.2699, 411462.6.peg.1785, 411462.6.peg.1842, 411462.6.peg.2393, 411462.6.peg.395, 411462.6.926.peg, 411462.6.peg.237, 411462.6.265.peg, 411462.6.647.peg, 411462.6.2433.peg, 411462.6.1488_4.peg, 411462.6.646_4.peg, 411462.6.1648_18.peg, 411462.6.2473_9.peg, 411462.6.2755.peg, 411462.6.peg.1654, 411462.6.peg.517, 411462.6.1654_11.peg, 411462.6.517_11.peg, 411462.6.2174.peg, 411462.6.1508_8.peg, 411462.6.1510_10.peg, 411462.6.peg.1218, 411462.6.peg.368, 411462.6.peg.369, 411462.6.peg.370, 411462.6.peg.371, 411462.6.peg.1442, 411462.6.peg.2351, 411462.6.peg.2428, 411462.6.peg.2515, 411462.6.peg.1647, 411462.6.peg.367